BtaSBML2964 (kaist-sbml/BtaSBML2964): Beta oxidation of unsaturated fatty acids (n-7) (peroxisomal)
Organism: Homo sapiens
8 reactions and 9 genes.

1. MAR03356, EC 1.3.3.6
   (13Z)-eicosenoyl-CoA + O2 => H2O2 + trans,cis-2,13-eicosadienoyl-CoA  (peroxisome)
   Genes: ACOX1 or ACOX3

2. MAR03357, EC 4.2.1.17
   H2O + trans,cis-2,13-eicosadienoyl-CoA => 3(S)-hydroxy-13-cis-eicosenoyl-CoA  (peroxisome)
   Genes: EHHADH or ECI2 or ECI1 or HADHA

3. MAR03358, EC 1.1.1.35, 1.1.1.211
   3(S)-hydroxy-13-cis-eicosenoyl-CoA + NAD+ => 3-oxo-13-cis-eicosenoyl-CoA + H+ + NADH  (peroxisome)
   Genes: HSD17B4 or ACAA1 or EHHADH

4. MAR03359, EC 2.3.1.16
   3-oxo-13-cis-eicosenoyl-CoA + CoA => acetyl-CoA + cis-vaccenoyl-CoA  (peroxisome)
   Genes: MYO5B or ACAA1

5. MAR03360, EC 1.3.3.6
   cis-vaccenoyl-CoA + O2 => H2O2 + trans,cis-octadeca-2,11-dienoyl-CoA  (peroxisome)
   Genes: ACOX1 or ACOX3

6. MAR03361, EC 4.2.1.17
   H2O + trans,cis-octadeca-2,11-dienoyl-CoA => (S)-3-hydroxy-11-cis-octadecenoyl-CoA  (peroxisome)
   Genes: EHHADH or ECI2 or ECI1 or HADHA

7. MAR03362, EC 1.1.1.35, 1.1.1.211
   (S)-3-hydroxy-11-cis-octadecenoyl-CoA + NAD+ => 3-oxo-11-cis-octadecenoyl-CoA + H+ + NADH  (peroxisome)
   Genes: HSD17B4 or ACAA1 or EHHADH

8. MAR03363, EC 2.3.1.16
   3-oxo-11-cis-octadecenoyl-CoA + CoA => acetyl-CoA + palmitoleoyl-CoA  (peroxisome)
   Genes: MYO5B or ACAA1